glucosinolate biosynthesis from dihomomethionine in an organism or community that the file does not name
Subsystem of R_gnavus (DriesClose/Validation-PaRMMoSaHN), a genome-scale metabolic model of an organism or community that the file does not name. It holds 7 reactions and 2 genes.

1. L-Cysteine hydrogen-sulfide-lyase (deaminating; pyruvate-forming) (rxn00566_c0), EC 4.4.1.1, 4.2.1.15
   H2O + L-Cysteine → H+ + Pyruvate + NH3 + H2S  (cytosol)
   Genes: BPNJPA_09045 or BPNJPA_14750

2. L-Cystine L-Cysteine-lyase (deaminating) (rxn01735_c0), EC 4.4.1.1, 4.2.1.15
   H2O + L-Cystine ⇌ Pyruvate + NH3 + Thiocysteine  (cytosol)
   Genes: BPNJPA_09045 or BPNJPA_14750

3. Cystathionine L-homocysteine-lyase (deaminating) (rxn00950_c0), EC 4.4.1.13, 4.4.1.6, 4.4.1.8
   H2O + Cystathionine → Pyruvate + NH3 + Homocysteine  (cytosol)
   Genes: BPNJPA_09045

4. Selenocystathionine L-homocysteine-lyase (deaminating) (rxn03379_c0), EC 4.4.1.13, 4.4.1.6, 4.4.1.8
   H2O + Selenocystathionine → Pyruvate + NH3 + Selenohomocysteine  (cytosol)
   Genes: BPNJPA_09045

5. S-Alkyl-L-cysteine alkylthiol-lyase (deaminating) (rxn06282_c0), EC 4.4.1.13, 4.4.1.6, 4.4.1.8
   H2O + H+ + S-Alkyl-L-cysteine → Pyruvate + NH3 + Alkyl thiol  (cytosol)
   Genes: BPNJPA_09045

6. RS-CH2-CH(NH3+)COO- thiol-lyase (deaminating) (rxn06404_c0), EC 4.4.1.13, 4.4.1.6, 4.4.1.8
   H2O + H+ + S-Aryl-L-cysteine → Pyruvate + NH3 + RSH  (cytosol)
   Genes: BPNJPA_09045

7. L-cystathionine L-homocysteine-lyase (deaminating; pyruvate-forming) (rxn15166_c0), EC 4.4.1.13, 4.4.1.6, 4.4.1.8
   H2O + (2R)-2-azaniumyl-4-{[(2R)-2-azaniumyl-2-carboxylatoethyl]sulfanyl}butanoate → Pyruvate + NH3 + Homocysteine  (cytosol)
   Genes: BPNJPA_09045